Glycerophospholipid metabolism in Acinetobacter baumannii Canada BC 5 (part 2 of 2)
Subsystem of AGORA2 Acinetobacter baumannii Canada BC 5, a genome-scale metabolic model of Acinetobacter baumannii Canada BC 5, version 2.01. It holds 181 reactions and 23 genes.

96. isotetradecanoyl-phosphatidate cytidylyltransferase (DASYNI14), EC 2.7.7.41
   CTP + H+ + 1,2-diisotetradecanoyl-sn-glycerol 3-phosphate (12-methyl-tridecanoyl, iso-C14) => CDP-1,2-diisotetradecanoylglycerol (12-methyl-tridecanoyl, iso-C14) + Diphosphate  (cytosol)
   Genes: ACINBC5_RS12810

97. isotetradecanoyl-CDPdiacylglycerolsn-glycerol-3-phosphate 3-phosphatidyltransferase (PGSAI14), EC 2.7.8.5
   CDP-1,2-diisotetradecanoylglycerol (12-methyl-tridecanoyl, iso-C14) + Glycerol 3-phosphate => CMP + H+ + Phosphatidylglycerophosphate (12-methyltridecanoyl, iso-C14)  (cytosol)
   Genes: ACINBC5_RS22450

98. isotetradecanoyl-Phosphatidylglycerophosphate phosphohydrolase (PGPPI14), EC 3.1.3.27
   H2O + Phosphatidylglycerophosphate (12-methyltridecanoyl, iso-C14) => Phosphatidylglycerol (12-methyltridecanoyl, iso-C14) + phosphate  (cytosol)
   Genes: ACINBC5_RS0104705

99. isotetradecanoyl-CDPdiacylglycerol-serine O-phosphatidyltransferase (PSSAI14), EC 2.7.8.8
   CDP-1,2-diisotetradecanoylglycerol (12-methyl-tridecanoyl, iso-C14) + L-serine => CMP + H+ + Phosphatidylserine (12-methyl-tridecanoyl, iso-C14)  (cytosol)
   Genes: ACINBC5_RS18320

100. isotetradecanoyl-phosphatidylserine decarboxylase (PSDI14), EC 4.1.1.65
   H+ + Phosphatidylserine (12-methyl-tridecanoyl, iso-C14) => CO2 + Phosphatidylethanolamine (12-methyl-tridecanoyl, iso-C14)  (cytosol)
   Genes: ACINBC5_RS20190

101. isopentadecanoyl-glycerol-3-phosphate O-acyltransferase (G3PATI15), EC 2.3.1.15
   Glycerol 3-phosphate + H+ + fa3coa,Iso-C15:0 CoA Isopentadecanoyl-CoA => 1-isopentadecanoyl-sn-glycerol 3-phosphate (13-methyl-tetradecanoyl, iso-C15) + CoA  (cytosol)
   Genes: ACINBC5_RS18700

102. isopentadecanoyl-1-acylglycerol-3-phosphate O-acyltransferase (ACOAAGPATI15), EC 2.3.1.51
   1-isopentadecanoyl-sn-glycerol 3-phosphate (13-methyl-tetradecanoyl, iso-C15) + fa3coa,Iso-C15:0 CoA Isopentadecanoyl-CoA => CoA + H+ + 1,2-diisopentadecanoyl-sn-glycerol 3-phosphate (13-methyl-tetradecanoyl, iso-C15)  (cytosol)
   Genes: ACINBC5_RS18175 or ACINBC5_RS16900

103. isopentadecanoyl-phosphatidate cytidylyltransferase (DASYNI15), EC 2.7.7.41
   CTP + H+ + 1,2-diisopentadecanoyl-sn-glycerol 3-phosphate (13-methyl-tetradecanoyl, iso-C15) => CDP-1,2-diisopentadecanoylglycerol (13-methyl-tetradecanoyl, iso-C15) + Diphosphate  (cytosol)
   Genes: ACINBC5_RS12810

104. isopentadecanoyl-CDPdiacylglycerolsn-glycerol-3-phosphate 3-phosphatidyltransferase (PGSAI15), EC 2.7.8.5
   CDP-1,2-diisopentadecanoylglycerol (13-methyl-tetradecanoyl, iso-C15) + Glycerol 3-phosphate => CMP + H+ + Phosphatidylglycerophosphate (13-methyltetradecanoyl, iso-C15)  (cytosol)
   Genes: ACINBC5_RS22450

105. isopentadecanoyl-Phosphatidylglycerophosphate phosphohydrolase (PGPPI15), EC 3.1.3.27
   H2O + Phosphatidylglycerophosphate (13-methyltetradecanoyl, iso-C15) => Phosphatidylglycerol (13-methyltetradecanoyl, iso-C15) + phosphate  (cytosol)
   Genes: ACINBC5_RS0104705

106. isopentadecanoyl-CDPdiacylglycerol-serine O-phosphatidyltransferase (PSSAI15), EC 2.7.8.8
   CDP-1,2-diisopentadecanoylglycerol (13-methyl-tetradecanoyl, iso-C15) + L-serine => CMP + H+ + Phosphatidylserine (13-methyl-tetradecanoyl, iso-C15)  (cytosol)
   Genes: ACINBC5_RS18320

107. isopentadecanoyl-phosphatidylserine decarboxylase (PSDI15), EC 4.1.1.65
   H+ + Phosphatidylserine (13-methyl-tetradecanoyl, iso-C15) => CO2 + Phosphatidylethanolamine (13-methyl-tetradecanoyl, iso-C15)  (cytosol)
   Genes: ACINBC5_RS20190

108. isohexadecanoyl-glycerol-3-phosphate O-acyltransferase (G3PATI16), EC 2.3.1.15
   Glycerol 3-phosphate + H+ + fa6coa,Iso-C16:0 CoA Isohexadecanoyl-CoA => 1-isohexadecanoyl-sn-glycerol 3-phosphate (14-methyl-pentadecanoyl, iso-C16) + CoA  (cytosol)
   Genes: ACINBC5_RS18700

109. isohexadecanoyl-1-acylglycerol-3-phosphate O-acyltransferase (ACOAAGPATI16), EC 2.3.1.51
   1-isohexadecanoyl-sn-glycerol 3-phosphate (14-methyl-pentadecanoyl, iso-C16) + fa6coa,Iso-C16:0 CoA Isohexadecanoyl-CoA => CoA + H+ + 1,2-diisohexadecanoyl-sn-glycerol 3-phosphate (14-methyl-pentadecanoyl, iso-C16)  (cytosol)
   Genes: ACINBC5_RS18175 or ACINBC5_RS16900

110. isohexadecanoyl-phosphatidate cytidylyltransferase (DASYNI16), EC 2.7.7.41
   CTP + H+ + 1,2-diisohexadecanoyl-sn-glycerol 3-phosphate (14-methyl-pentadecanoyl, iso-C16) => CDP-1,2-diisohexadecanoylglycerol (14-methyl-pentadecanoyl, iso-C16) + Diphosphate  (cytosol)
   Genes: ACINBC5_RS12810

111. isohexadecanoyl-CDPdiacylglycerolsn-glycerol-3-phosphate 3-phosphatidyltransferase (PGSAI16), EC 2.7.8.5
   CDP-1,2-diisohexadecanoylglycerol (14-methyl-pentadecanoyl, iso-C16) + Glycerol 3-phosphate => CMP + H+ + Phosphatidylglycerophosphate (14-methylpentadecanoyl, iso-C16)  (cytosol)
   Genes: ACINBC5_RS22450

112. isohexadecanoyl-Phosphatidylglycerophosphate phosphohydrolase (PGPPI16), EC 3.1.3.27
   H2O + Phosphatidylglycerophosphate (14-methylpentadecanoyl, iso-C16) => Phosphatidylglycerol (14-methylpentadecanoyl, iso-C16) + phosphate  (cytosol)
   Genes: ACINBC5_RS0104705

113. isohexadecanoyl-CDPdiacylglycerol-serine O-phosphatidyltransferase (PSSAI16), EC 2.7.8.8
   CDP-1,2-diisohexadecanoylglycerol (14-methyl-pentadecanoyl, iso-C16) + L-serine => CMP + H+ + Phosphatidylserine (14-methyl-pentadecanoyl, iso-C16)  (cytosol)
   Genes: ACINBC5_RS18320

114. isohexadecanoyl-phosphatidylserine decarboxylase (PSDI16), EC 4.1.1.65
   H+ + Phosphatidylserine (14-methyl-pentadecanoyl, iso-C16) => CO2 + Phosphatidylethanolamine (14-methyl-pentadecanoyl, iso-C16)  (cytosol)
   Genes: ACINBC5_RS20190

115. isoheptadecanoyl-glycerol-3-phosphate O-acyltransferase (G3PATI17), EC 2.3.1.15
   Glycerol 3-phosphate + fa11coa, Iso-C17:0 CoA Isoheptadecanoyl-CoA => 1-isoheptadecanoyl-sn-glycerol 3-phosphate (15-methyl-hexadecanoyl, iso-C17) + CoA  (cytosol)
   Genes: ACINBC5_RS18700

116. isoheptadecanoyl-1-acylglycerol-3-phosphate O-acyltransferase (ACOAAGPATI17), EC 2.3.1.51
   1-isoheptadecanoyl-sn-glycerol 3-phosphate (15-methyl-hexadecanoyl, iso-C17) + fa11coa, Iso-C17:0 CoA Isoheptadecanoyl-CoA => CoA + 1,2-diisoheptadecanoyl-sn-glycerol 3-phosphate (15-methyl-hexadecanoyl, iso-C17)  (cytosol)
   Genes: ACINBC5_RS18175 or ACINBC5_RS16900

117. isoheptadecanoyl-phosphatidate cytidylyltransferase (DASYNI17), EC 2.7.7.41
   CTP + H+ + 1,2-diisoheptadecanoyl-sn-glycerol 3-phosphate (15-methyl-hexadecanoyl, iso-C17) => CDP-1,2-diisoheptadecanoylglycerol (15-methyl-hexadecanoyl, iso-C17) + Diphosphate  (cytosol)
   Genes: ACINBC5_RS12810

118. isoheptadecanoyl-CDPdiacylglycerolsn-glycerol-3-phosphate 3-phosphatidyltransferase (PGSAI17), EC 2.7.8.5
   CDP-1,2-diisoheptadecanoylglycerol (15-methyl-hexadecanoyl, iso-C17) + Glycerol 3-phosphate => CMP + H+ + Phosphatidylglycerophosphate (15-methyl-hexadecanoyl, iso-C17)  (cytosol)
   Genes: ACINBC5_RS22450

119. isoheptadecanoyl-Phosphatidylglycerophosphate phosphohydrolase (PGPPI17), EC 3.1.3.27
   H2O + Phosphatidylglycerophosphate (15-methyl-hexadecanoyl, iso-C17) => Phosphatidylglycerol (15-methyl-hexadecanoyl, iso-C17) + phosphate  (cytosol)
   Genes: ACINBC5_RS0104705

120. isoheptadecanoyl-CDPdiacylglycerol-serine O-phosphatidyltransferase (PSSAI17), EC 2.7.8.8
   CDP-1,2-diisoheptadecanoylglycerol (15-methyl-hexadecanoyl, iso-C17) + L-serine => CMP + H+ + Phosphatidylserine (15-methyl-hexadecanoyl, iso-C17)  (cytosol)
   Genes: ACINBC5_RS18320

121. isoheptadecanoyl-phosphatidylserine decarboxylase (PSDI17), EC 4.1.1.65
   H+ + Phosphatidylserine (15-methyl-hexadecanoyl, iso-C17) => CO2 + Phosphatidylethanolamine (15-methyl-hexadecanoyl, iso-C17)  (cytosol)
   Genes: ACINBC5_RS20190

122. Glycerol-3-Phosphate Dehydrogenase (NAD) (G3PD1), EC 1.1.1.94
   Glycerol 3-phosphate + NAD+ <=> Dihydroxyacetone phosphate + H+ + NADH  (cytosol)
   Genes: ACINBC5_RS14260

123. glycerol-3-phosphate dehydrogenase (NADP) (G3PD2), EC 1.1.1.94
   Glycerol 3-phosphate + NADP+ => Dihydroxyacetone phosphate + H+ + NADPH  (cytosol)
   Genes: ACINBC5_RS14260

124. glycerol-3-phosphate dehydrogenase (ubiquinone-8) (G3PD5), EC 1.1.99.5
   Glycerol 3-phosphate + Ubiquinone-8 => Dihydroxyacetone phosphate + Ubiquinol-8  (cytosol)
   Genes: ACINBC5_RS16480

125. glycerol-3-phosphate dehydrogenase (menaquinone-8) (G3PD6), EC 1.1.99.5
   Glycerol 3-phosphate + Menaquinone 8 => Dihydroxyacetone phosphate + Menaquinol 8  (cytosol)
   Genes: ACINBC5_RS16480

126. glycerol-3-phosphate dehydrogenase (demethylmenaquinone-8) (G3PD7), EC 1.1.99.5
   2-Demethylmenaquinone 8 + Glycerol 3-phosphate => 2-Demethylmenaquinol 8 + Dihydroxyacetone phosphate  (cytosol)
   Genes: ACINBC5_RS16480

127. glycerol 3 phosphate dehydrogenase FAD irreversible (G3PD8i)
   FAD + Glycerol 3-phosphate => Dihydroxyacetone phosphate + FADH2  (cytosol)
   Genes: ACINBC5_RS16480

128. Phosphatidylserine syntase (n-C14:0) (PSSA140), EC 2.7.8.8
   CDP-1,2-ditetradecanoylglycerol + L-serine => CMP + H+ + phosphatidylserine (ditetradecanoyl, n-C14:0)  (cytosol)
   Genes: ACINBC5_RS18320

129. Phosphatidylserine decarboxylase (n-C14:0) (PSD140), EC 4.1.1.65
   H+ + phosphatidylserine (ditetradecanoyl, n-C14:0) => CO2 + phosphatidylethanolamine (ditetradecanoyl, n-C14:0)  (cytosol)
   Genes: ACINBC5_RS20190

130. 6-carboxyhexanoate-CoA ligase (CHCOAL), EC 6.2.1.14
   ATP + CoA + Pimelate => AMP + Pimeloyl-CoA + Diphosphate  (cytosol)

131. diacylglycerol kinase (n-C12:0) (DAGK120), EC 2.7.1.107
   1,2-Diacyl-sn-glycerol (didodecanoyl, n-C12:0) + ATP => ADP + H+ + 1,2-didodecanoyl-sn-glycerol 3-phosphate  (cytosol)
   Genes: ACINBC5_RS16445

132. diacylglycerol kinase (n-C14:0) (DAGK140), EC 2.7.1.107
   1,2-Diacyl-sn-glycerol (ditetradecanoyl, n-C14:0) + ATP => ADP + H+ + 1,2-ditetradecanoyl-sn-glycerol 3-phosphate  (cytosol)
   Genes: ACINBC5_RS16445

133. diacylglycerol kinase (n-C14:1) (DAGK141), EC 2.7.1.107
   1,2-Diacyl-sn-glycerol (ditetradec-7-enoyl, n-C14:1) + ATP => ADP + H+ + 1,2-ditetradec-7-enoyl-sn-glycerol 3-phosphate  (cytosol)
   Genes: ACINBC5_RS16445

134. diacylglycerol kinase (n-C16:0) (DAGK160), EC 2.7.1.107
   1,2-Diacyl-sn-glycerol (dihexadecanoyl, n-C16:0) + ATP => ADP + H+ + 1,2-dihexadecanoyl-sn-glycerol 3-phosphate  (cytosol)
   Genes: ACINBC5_RS16445

135. diacylglycerol kinase (n-C16:1) (DAGK161), EC 2.7.1.107
   1,2-Diacyl-sn-glycerol (dihexadec-9-enoyl, n-C16:1) + ATP => ADP + H+ + 1,2-dihexadec-9-enoyl-sn-glycerol 3-phosphate  (cytosol)
   Genes: ACINBC5_RS16445

136. diacylglycerol kinase (n-C18:0) (DAGK180), EC 2.7.1.107
   1,2-Diacyl-sn-glycerol (dioctadecanoyl, n-C18:0) + ATP => ADP + H+ + 1,2-dioctadecanoyl-sn-glycerol 3-phosphate  (cytosol)
   Genes: ACINBC5_RS16445

137. diacylglycerol kinase (n-C18:1) (DAGK181), EC 2.7.1.107
   1,2-Diacyl-sn-glycerol (dioctadec-11-enoyl, n-C18:1) + ATP => ADP + H+ + 1,2-dioctadec-11-enoyl-sn-glycerol 3-phosphate  (cytosol)
   Genes: ACINBC5_RS16445

138. Glycerophosphodiester Phosphodiesterase (Glycerophosphocholine) (GPDDA1), EC 3.1.4.2, 3.1.4.46
   sn-Glycero-3-phosphocholine + H2O => Choline + Glycerol 3-phosphate + H+  (cytosol)
   Genes: ACINBC5_RS16435 or ACINBC5_RS21680 or ACINBC5_RS17860

139. anteisoheptadecanoyl-Diacylglycerol kinase (IAHDGK), EC 2.7.1.107
   1,2-Dianteisoheptadecanoyl-sn-glycerol + ATP => ADP + H+ + 1,2-dianteisoheptadecanoyl-sn-glycerol 3-phosphate (14-methyl-hexadecanoyl, anteiso-C17)  (cytosol)
   Genes: ACINBC5_RS16445

140. anteisopentadecanoyl-Diacylglycerol kinase (IAPDGK), EC 2.7.1.107
   1,2-Dianteisopentadecanoyl-sn-glycerol + ATP => ADP + H+ + 1,2-dianteisopentadecanoyl-sn-glycerol 3-phosphate (12-methyl-tetradecanoyl, anteiso-C15)  (cytosol)
   Genes: ACINBC5_RS16445

141. isoheptadecanoyl-Diacylglycerol kinase (IHDGK), EC 2.7.1.107
   1,2-Diisoheptadecanoyl-sn-glycerol + ATP => ADP + H+ + 1,2-diisoheptadecanoyl-sn-glycerol 3-phosphate (15-methyl-hexadecanoyl, iso-C17)  (cytosol)
   Genes: ACINBC5_RS16445

142. isohexadecanoyl-Diacylglycerol kinase (IHXDGK), EC 2.7.1.107
   1,2-Diisohexadecanoyl-sn-glycerol + ATP => ADP + H+ + 1,2-diisohexadecanoyl-sn-glycerol 3-phosphate (14-methyl-pentadecanoyl, iso-C16)  (cytosol)
   Genes: ACINBC5_RS16445

143. isopentadecanoyl-Diacylglycerol kinase (IPDGK), EC 2.7.1.107
   1,2-Diisopentadecanoyl-sn-glycerol + ATP => ADP + H+ + 1,2-diisopentadecanoyl-sn-glycerol 3-phosphate (13-methyl-tetradecanoyl, iso-C15)  (cytosol)
   Genes: ACINBC5_RS16445

144. isotetradecanoyl-Diacylglycerol kinase (ITDGK), EC 2.7.1.107
   1,2-Diisotetradecanoyl-sn-glycerol + ATP => ADP + H+ + 1,2-diisotetradecanoyl-sn-glycerol 3-phosphate (12-methyl-tridecanoyl, iso-C14)  (cytosol)
   Genes: ACINBC5_RS16445

145. Lysophospholipase L1 (2-acylglycerophosphoethanolamine, n-C12:0) (LPLIPAL1E120), EC 3.1.1.5
   1-Acyl-sn-glycero-3-phosphoethanolamine (n-C12:0) + H2O => laurate + sn-Glycero-3-phosphoethanolamine + H+  (cytosol)
   Genes: ACINBC5_RS15065 or ACINBC5_RS13045 or ACINBC5_RS14495 or ACINBC5_RS13370

146. Glycerophosphodiester phosphodiesterase (Glycerophosphoethanolamine) (GPDDA2), EC 3.1.4.46
   sn-Glycero-3-phosphoethanolamine + H2O => Ethanolamine + Glycerol 3-phosphate + H+  (cytosol)
   Genes: ACINBC5_RS16435 or ACINBC5_RS21680 or ACINBC5_RS17860

147. Lysophospholipase L1 (2-acylglycerophosphoethanolamine, n-C14:0) (LPLIPAL1E140), EC 3.1.1.5
   1-Acyl-sn-glycero-3-phosphoethanolamine (n-C14:0) + H2O => sn-Glycero-3-phosphoethanolamine + H+ + tetradecanoate (n-C14:0)  (cytosol)
   Genes: ACINBC5_RS13045 or ACINBC5_RS15065 or ACINBC5_RS14495 or ACINBC5_RS13370

148. Lysophospholipase L1 (2-acylglycerophosphoethanolamine, n-C14:1) (LPLIPAL1E141), EC 3.1.1.5
   1-Acyl-sn-glycero-3-phosphoethanolamine (n-C14:1) + H2O => sn-Glycero-3-phosphoethanolamine + H+ + tetradecenoate (n-C14:1)  (cytosol)
   Genes: ACINBC5_RS15065 or ACINBC5_RS13045 or ACINBC5_RS14495 or ACINBC5_RS13370

149. Lysophospholipase L1 (2-acylglycerophosphoethanolamine, n-C16:0) (LPLIPAL1E160), EC 3.1.1.5
   1-Acyl-sn-glycero-3-phosphoethanolamine (n-C16:0) + H2O => sn-Glycero-3-phosphoethanolamine + H+ + Hexadecanoate (n-C16:0)  (cytosol)
   Genes: ACINBC5_RS14495 or ACINBC5_RS13370 or ACINBC5_RS15065 or ACINBC5_RS13045

150. Lysophospholipase L1 (2-acylglycerophosphoethanolamine, n-C16:1) (LPLIPAL1E161), EC 3.1.1.5
   1-Acyl-sn-glycero-3-phosphoethanolamine (n-C16:1) + H2O => sn-Glycero-3-phosphoethanolamine + H+ + Hexadecenoate (n-C16:1)  (cytosol)
   Genes: ACINBC5_RS13370 or ACINBC5_RS14495 or ACINBC5_RS13045 or ACINBC5_RS15065

151. Lysophospholipase L1 (2-acylglycerophosphoethanolamine, n-C18:0) (LPLIPAL1E180), EC 3.1.1.5
   1-Acyl-sn-glycero-3-phosphoethanolamine (n-C18:0) + H2O => sn-Glycero-3-phosphoethanolamine + H+ + octadecanoate (n-C18:0)  (cytosol)
   Genes: ACINBC5_RS13045 or ACINBC5_RS15065 or ACINBC5_RS14495 or ACINBC5_RS13370

152. Lysophospholipase L1 (2-acylglycerophosphoethanolamine, n-C18:1) (LPLIPAL1E181), EC 3.1.1.5
   1-Acyl-sn-glycero-3-phosphoethanolamine (n-C18:1) + H2O => sn-Glycero-3-phosphoethanolamine + H+ + octadecenoate (n-C18:1)  (cytosol)
   Genes: ACINBC5_RS13370 or ACINBC5_RS14495 or ACINBC5_RS15065 or ACINBC5_RS13045

153. Lysophospholipase L1 (2-acylglycerophosphoglycerol, n-C12:0) (LPLIPAL1G120), EC 3.1.1.5
   1-Acyl-sn-glycero-3-phosphoglycerol (n-C12:0) + H2O => laurate + Glycerophosphoglycerol + H+  (cytosol)
   Genes: ACINBC5_RS13370 or ACINBC5_RS14495 or ACINBC5_RS13045 or ACINBC5_RS15065

154. Glycerophosphodiester phosphodiesterase (Glycerophosphoglycerol) (GPDDA4), EC 3.1.4.46
   Glycerophosphoglycerol + H2O => Glycerol 3-phosphate + Glycerol + H+  (cytosol)
   Genes: ACINBC5_RS16435 or ACINBC5_RS21680 or ACINBC5_RS17860

155. Lysophospholipase L1 (2-acylglycerophosphoglycerol, n-C14:0) (LPLIPAL1G140), EC 3.1.1.5
   1-Acyl-sn-glycero-3-phosphoglycerol (n-C14:0) + H2O => Glycerophosphoglycerol + H+ + tetradecanoate (n-C14:0)  (cytosol)
   Genes: ACINBC5_RS13045 or ACINBC5_RS15065 or ACINBC5_RS14495 or ACINBC5_RS13370

156. Lysophospholipase L1 (2-acylglycerophosphoglycerol, n-C14:1) (LPLIPAL1G141), EC 3.1.1.5
   1-Acyl-sn-glycero-3-phosphoglycerol (n-C14:1) + H2O => Glycerophosphoglycerol + H+ + tetradecenoate (n-C14:1)  (cytosol)
   Genes: ACINBC5_RS15065 or ACINBC5_RS13045 or ACINBC5_RS13370 or ACINBC5_RS14495

157. Lysophospholipase L1 (2-acylglycerophosphoglycerol, n-C16:0) (LPLIPAL1G160), EC 3.1.1.5
   1-Acyl-sn-glycero-3-phosphoglycerol (n-C16:0) + H2O => Glycerophosphoglycerol + H+ + Hexadecanoate (n-C16:0)  (cytosol)
   Genes: ACINBC5_RS13045 or ACINBC5_RS15065 or ACINBC5_RS14495 or ACINBC5_RS13370

158. Lysophospholipase L1 (2-acylglycerophosphoglycerol, n-C16:1) (LPLIPAL1G161), EC 3.1.1.5
   1-Acyl-sn-glycero-3-phosphoglycerol (n-C16:1) + H2O => Glycerophosphoglycerol + H+ + Hexadecenoate (n-C16:1)  (cytosol)
   Genes: ACINBC5_RS15065 or ACINBC5_RS13045 or ACINBC5_RS14495 or ACINBC5_RS13370

159. Lysophospholipase L1 (2-acylglycerophosphoglycerol, n-C18:0) (LPLIPAL1G180), EC 3.1.1.5
   1-Acyl-sn-glycero-3-phosphoglycerol (n-C18:0) + H2O => Glycerophosphoglycerol + H+ + octadecanoate (n-C18:0)  (cytosol)
   Genes: ACINBC5_RS13370 or ACINBC5_RS14495 or ACINBC5_RS15065 or ACINBC5_RS13045

160. Lysophospholipase L1 (2-acylglycerophosphoglycerol, n-C18:1) (LPLIPAL1G181), EC 3.1.1.5
   1-Acyl-sn-glycero-3-phosphoglycerol (n-C18:1) + H2O => Glycerophosphoglycerol + H+ + octadecenoate (n-C18:1)  (cytosol)
   Genes: ACINBC5_RS13370 or ACINBC5_RS14495 or ACINBC5_RS13045 or ACINBC5_RS15065

161. Lysophospholipase L2 (2-acylglycerophosphotidate, n-C12:0) (LPLIPAL2A120), EC 3.1.1.5
   2-dodecanoyl-sn-glycerol 3-phosphate + H2O => laurate + Glycerol 3-phosphate + 2 H+  (cytosol)
   Genes: ACINBC5_RS13045 or ACINBC5_RS15065 or ACINBC5_RS13370 or ACINBC5_RS14495

162. Lysophospholipase L2 (2-acylglycerophosphotidate, n-C14:0) (LPLIPAL2A140), EC 3.1.1.5
   2-tetradecanoyl-sn-glycerol 3-phosphate + H2O => Glycerol 3-phosphate + 2 H+ + tetradecanoate (n-C14:0)  (cytosol)
   Genes: ACINBC5_RS15065 or ACINBC5_RS13045 or ACINBC5_RS14495 or ACINBC5_RS13370

163. Lysophospholipase L2 (2-acylglycerophosphotidate, n-C14:1) (LPLIPAL2A141), EC 3.1.1.5
   2-tetradec-7-enoyl-sn-glycerol 3-phosphate + H2O => Glycerol 3-phosphate + 2 H+ + tetradecenoate (n-C14:1)  (cytosol)
   Genes: ACINBC5_RS14495 or ACINBC5_RS13370 or ACINBC5_RS13045 or ACINBC5_RS15065

164. Lysophospholipase L2 (2-acylglycerophosphotidate, n-C16:0) (LPLIPAL2A160), EC 3.1.1.5
   2-hexadecanoyl-sn-glycerol 3-phosphate + H2O => Glycerol 3-phosphate + 2 H+ + Hexadecanoate (n-C16:0)  (cytosol)
   Genes: ACINBC5_RS14495 or ACINBC5_RS13370 or ACINBC5_RS15065 or ACINBC5_RS13045

165. Lysophospholipase L2 (2-acylglycerophosphotidate, n-C16:1) (LPLIPAL2A161), EC 3.1.1.5
   2-hexadec-9-enoyl-sn-glycerol 3-phosphate + H2O => Glycerol 3-phosphate + 2 H+ + Hexadecenoate (n-C16:1)  (cytosol)
   Genes: ACINBC5_RS13370 or ACINBC5_RS14495 or ACINBC5_RS13045 or ACINBC5_RS15065

166. Lysophospholipase L2 (2-acylglycerophosphotidate, n-C18:0) (LPLIPAL2A180), EC 3.1.1.5
   2-octadecanoyl-sn-glycerol 3-phosphate + H2O => Glycerol 3-phosphate + 2 H+ + octadecanoate (n-C18:0)  (cytosol)
   Genes: ACINBC5_RS13045 or ACINBC5_RS15065 or ACINBC5_RS13370 or ACINBC5_RS14495

167. Lysophospholipase L2 (2-acylglycerophosphotidate, n-C18:1) (LPLIPAL2A181), EC 3.1.1.5
   2-octadec-11-enoyl-sn-glycerol 3-phosphate + H2O => Glycerol 3-phosphate + 2 H+ + octadecenoate (n-C18:1)  (cytosol)
   Genes: ACINBC5_RS13045 or ACINBC5_RS15065 or ACINBC5_RS14495 or ACINBC5_RS13370

168. Lysophospholipase L2 (2-acylglycerophosphoethanolamine, n-C12:0) (LPLIPAL2E120), EC 3.1.1.5
   2-Acyl-sn-glycero-3-phosphoethanolamine (n-C12:0) + H2O => laurate + sn-Glycero-3-phosphoethanolamine + H+  (cytosol)
   Genes: ACINBC5_RS15065 or ACINBC5_RS13045 or ACINBC5_RS14495 or ACINBC5_RS13370

169. Lysophospholipase L2 (2-acylglycerophosphoethanolamine, n-C14:0) (LPLIPAL2E140), EC 3.1.1.5
   2-Acyl-sn-glycero-3-phosphoethanolamine (n-C14:0) + H2O => sn-Glycero-3-phosphoethanolamine + H+ + tetradecanoate (n-C14:0)  (cytosol)
   Genes: ACINBC5_RS15065 or ACINBC5_RS13045 or ACINBC5_RS13370 or ACINBC5_RS14495

170. Lysophospholipase L2 (2-acylglycerophosphoethanolamine, n-C14:1) (LPLIPAL2E141), EC 3.1.1.5
   2-Acyl-sn-glycero-3-phosphoethanolamine (n-C14:1) + H2O => sn-Glycero-3-phosphoethanolamine + H+ + tetradecenoate (n-C14:1)  (cytosol)
   Genes: ACINBC5_RS13370 or ACINBC5_RS14495 or ACINBC5_RS15065 or ACINBC5_RS13045

171. Lysophospholipase L2 (2-acylglycerophosphoethanolamine, n-C16:0) (LPLIPAL2E160), EC 3.1.1.5
   2-Acyl-sn-glycero-3-phosphoethanolamine (n-C16:0) + H2O => sn-Glycero-3-phosphoethanolamine + H+ + Hexadecanoate (n-C16:0)  (cytosol)
   Genes: ACINBC5_RS13370 or ACINBC5_RS14495 or ACINBC5_RS13045 or ACINBC5_RS15065

172. Lysophospholipase L2 (2-acylglycerophosphoethanolamine, n-C16:1) (LPLIPAL2E161), EC 3.1.1.5
   2-Acyl-sn-glycero-3-phosphoethanolamine (n-C16:1) + H2O => sn-Glycero-3-phosphoethanolamine + H+ + Hexadecenoate (n-C16:1)  (cytosol)
   Genes: ACINBC5_RS13045 or ACINBC5_RS15065 or ACINBC5_RS13370 or ACINBC5_RS14495

173. Lysophospholipase L2 (2-acylglycerophosphoethanolamine, n-C18:0) (LPLIPAL2E180), EC 3.1.1.5
   2-Acyl-sn-glycero-3-phosphoethanolamine (n-C18:0) + H2O => sn-Glycero-3-phosphoethanolamine + H+ + octadecanoate (n-C18:0)  (cytosol)
   Genes: ACINBC5_RS13370 or ACINBC5_RS14495 or ACINBC5_RS15065 or ACINBC5_RS13045

174. Lysophospholipase L2 (2-acylglycerophosphoethanolamine, n-C18:1) (LPLIPAL2E181), EC 3.1.1.5
   2-Acyl-sn-glycero-3-phosphoethanolamine (n-C18:1) + H2O => sn-Glycero-3-phosphoethanolamine + H+ + octadecenoate (n-C18:1)  (cytosol)
   Genes: ACINBC5_RS13045 or ACINBC5_RS15065 or ACINBC5_RS13370 or ACINBC5_RS14495

175. Lysophospholipase L2 (2-acylglycerophosphoglycerol, n-C12:0) (LPLIPAL2G120), EC 3.1.1.5
   2-Acyl-sn-glycero-3-phosphoglycerol (n-C12:0) + H2O => laurate + Glycerophosphoglycerol + H+  (cytosol)
   Genes: ACINBC5_RS14495 or ACINBC5_RS13370 or ACINBC5_RS13045 or ACINBC5_RS15065

176. Lysophospholipase L2 (2-acylglycerophosphoglycerol, n-C14:0) (LPLIPAL2G140), EC 3.1.1.5
   2-Acyl-sn-glycero-3-phosphoglycerol (n-C14:0) + H2O => Glycerophosphoglycerol + H+ + tetradecanoate (n-C14:0)  (cytosol)
   Genes: ACINBC5_RS13370 or ACINBC5_RS14495 or ACINBC5_RS13045 or ACINBC5_RS15065

177. Lysophospholipase L2 (2-acylglycerophosphoglycerol, n-C14:1) (LPLIPAL2G141), EC 3.1.1.5
   2-Acyl-sn-glycero-3-phosphoglycerol (n-C14:1) + H2O => Glycerophosphoglycerol + H+ + tetradecenoate (n-C14:1)  (cytosol)
   Genes: ACINBC5_RS13045 or ACINBC5_RS15065 or ACINBC5_RS13370 or ACINBC5_RS14495

178. Lysophospholipase L2 (2-acylglycerophosphoglycerol, n-C16:0) (LPLIPAL2G160), EC 3.1.1.5
   2-Acyl-sn-glycero-3-phosphoglycerol (n-C16:0) + H2O => Glycerophosphoglycerol + H+ + Hexadecanoate (n-C16:0)  (cytosol)
   Genes: ACINBC5_RS13045 or ACINBC5_RS15065 or ACINBC5_RS14495 or ACINBC5_RS13370

179. Lysophospholipase L2 (2-acylglycerophosphoglycerol, n-C16:1) (LPLIPAL2G161), EC 3.1.1.5
   2-Acyl-sn-glycero-3-phosphoglycerol (n-C16:1) + H2O => Glycerophosphoglycerol + H+ + Hexadecenoate (n-C16:1)  (cytosol)
   Genes: ACINBC5_RS13370 or ACINBC5_RS14495 or ACINBC5_RS13045 or ACINBC5_RS15065

180. Lysophospholipase L2 (2-acylglycerophosphoglycerol, n-C18:0) (LPLIPAL2G180), EC 3.1.1.5
   2-Acyl-sn-glycero-3-phosphoglycerol (n-C18:0) + H2O => Glycerophosphoglycerol + H+ + octadecanoate (n-C18:0)  (cytosol)
   Genes: ACINBC5_RS14495 or ACINBC5_RS13370 or ACINBC5_RS15065 or ACINBC5_RS13045

181. Lysophospholipase L2 (2-acylglycerophosphoglycerol, n-C18:1) (LPLIPAL2G181), EC 3.1.1.5
   2-Acyl-sn-glycero-3-phosphoglycerol (n-C18:1) + H2O => Glycerophosphoglycerol + H+ + octadecenoate (n-C18:1)  (cytosol)
   Genes: ACINBC5_RS13370 or ACINBC5_RS14495 or ACINBC5_RS15065 or ACINBC5_RS13045